A KEGG organism pathway
Organism: Blautia pseudococcoides (Prokaryotes > Bacteria > Clostridia > Blautia)
Derived from the reference map by orthology, which does not show that the pathway is active here.

## Reaction sequence 1
(1) beta-D-Glucose 6-phosphate => D-Glucono-1,5-lactone 6-phosphate. beta-D-Glucose 6-phosphate + NADP+ <=> D-Glucono-1,5-lactone 6-phosphate + NADPH + H+ (R02736, EC 1.1.1.363, 1.1.1.49). Catalysed by glucose-6-phosphate 1-dehydrogenase: A4V09_00140. Alternatively: beta-D-Glucose 6-phosphate + NAD+ <=> D-Glucono-1,5-lactone 6-phosphate + NADH + H+ (R10907, EC 1.1.1.363). Catalysed by glucose-6-phosphate 1-dehydrogenase: A4V09_00140.
(2) D-Glucono-1,5-lactone 6-phosphate => 6-Phospho-D-gluconate. D-Glucono-1,5-lactone 6-phosphate + H2O <=> 6-Phospho-D-gluconate (R02035, EC 3.1.1.31). Catalysed by 6-phosphogluconolactonase: A4V09_00130, A4V09_12340, A4V09_22000.
(3) 6-Phospho-D-gluconate => D-Ribulose 5-phosphate. 6-Phospho-D-gluconate + NADP+ <=> D-Ribulose 5-phosphate + CO2 + NADPH + H+ (R01528, EC 1.1.1.44). Catalysed by 6-phosphogluconate dehydrogenase: A4V09_00135. Alternatively: 6-Phospho-D-gluconate + NAD+ <=> D-Ribulose 5-phosphate + CO2 + NADH + H+ (R10221, EC 1.1.1.343). Catalysed by 6-phosphogluconate dehydrogenase: A4V09_00135.
(4) D-Ribulose 5-phosphate <=> D-Xylulose 5-phosphate (R01529, EC 5.1.3.1). Catalysed by ribulose-phosphate 3-epimerase: A4V09_02630, A4V09_20585.
(5) From the product of step 3: D-Ribulose 5-phosphate <=> D-Ribose 5-phosphate. D-Ribose 5-phosphate <=> D-Ribulose 5-phosphate (R01056, EC 5.3.1.6). Catalysed by ribose 5-phosphate isomerase A: A4V09_00125; ribose 5-phosphate isomerase B: A4V09_13375.
(6) D-Ribose 5-phosphate + D-Xylulose 5-phosphate <=> Sedoheptulose 7-phosphate + D-Glyceraldehyde 3-phosphate. Sedoheptulose 7-phosphate + D-Glyceraldehyde 3-phosphate <=> D-Ribose 5-phosphate + D-Xylulose 5-phosphate (R01641, EC 2.2.1.1). Catalysed by transketolase: A4V09_01620, A4V09_01625, A4V09_12485, A4V09_12490, A4V09_16560, A4V09_16565, A4V09_16850, A4V09_16855, A4V09_17565, A4V09_17570, A4V09_20570, A4V09_20575.
(7) Sedoheptulose 7-phosphate + D-Glyceraldehyde 3-phosphate <=> D-Erythrose 4-phosphate + D-Fructose 6-phosphate (R08575, EC 2.2.1.2). Catalysed by transaldolase: A4V09_16860.
(8) D-Erythrose 4-phosphate + D-Xylulose 5-phosphate <=> D-Fructose 6-phosphate + D-Glyceraldehyde 3-phosphate. D-Fructose 6-phosphate + D-Glyceraldehyde 3-phosphate <=> D-Erythrose 4-phosphate + D-Xylulose 5-phosphate (R01067, EC 2.2.1.1). Catalysed by transketolase: A4V09_01620, A4V09_01625, A4V09_12485, A4V09_12490, A4V09_16560, A4V09_16565, A4V09_16850, A4V09_16855, A4V09_17565, A4V09_17570, A4V09_20570, A4V09_20575.
(9) D-Fructose 6-phosphate <=> alpha-D-Glucose 6-phosphate. alpha-D-Glucose 6-phosphate <=> D-Fructose 6-phosphate (R13199, EC 5.3.1.9). Catalysed by glucose-6-phosphate isomerase: A4V09_21870.
(10) alpha-D-Glucose 6-phosphate <=> beta-D-Glucose 6-phosphate (R02739, EC 5.3.1.9). Catalysed by glucose-6-phosphate isomerase: A4V09_21870.

## Reaction sequence 2
(1) alpha-D-Glucose => alpha-D-Glucose 6-phosphate. ATP + alpha-D-Glucose <=> ADP + alpha-D-Glucose 6-phosphate (R01786, EC 2.7.1.2). Catalysed by glucokinase: A4V09_00915, A4V09_03095, A4V09_23130.
(2) alpha-D-Glucose 6-phosphate <=> D-Fructose 6-phosphate. Reaction R13199 (A4V09_21870), as in step 9 of reaction sequence 1.
(3) D-Fructose 6-phosphate => D-Fructose 1,6-bisphosphate. ATP + D-Fructose 6-phosphate <=> ADP + D-Fructose 1,6-bisphosphate (R00756, EC 2.7.1.11). Catalysed by 6-phosphofructokinase 1: A4V09_19120; ATP-dependent phosphofructokinase / diphosphate-dependent phosphofructokinase: A4V09_03215, A4V09_10130, A4V09_16885.
(4) D-Fructose 1,6-bisphosphate <=> Glycerone phosphate + D-Glyceraldehyde 3-phosphate (R01068, EC 4.1.2.13). Catalysed by fructose-bisphosphate aldolase, class I: A4V09_09260; fructose-bisphosphate aldolase, class II: A4V09_10125, A4V09_14610, A4V09_23415.
(5) Glycerone phosphate <=> D-Glyceraldehyde 3-phosphate. D-Glyceraldehyde 3-phosphate <=> Glycerone phosphate (R01015, EC 5.3.1.1). Catalysed by triosephosphate isomerase (TIM): A4V09_03940, A4V09_20595.
(6) D-Glyceraldehyde 3-phosphate <=> 3-Phospho-D-glyceroyl phosphate. D-Glyceraldehyde 3-phosphate + Orthophosphate + NAD+ <=> 3-Phospho-D-glyceroyl phosphate + NADH + H+ (R01061, EC 1.2.1.12). Catalysed by glyceraldehyde 3-phosphate dehydrogenase (phosphorylating): A4V09_03930.
(7) 3-Phospho-D-glyceroyl phosphate <=> 3-Phospho-D-glycerate. ATP + 3-Phospho-D-glycerate <=> ADP + 3-Phospho-D-glyceroyl phosphate (R01512, EC 2.7.2.3). Catalysed by phosphoglycerate kinase: A4V09_03935.
(8) 3-Phospho-D-glycerate <=> 2-Phospho-D-glycerate. 2-Phospho-D-glycerate <=> 3-Phospho-D-glycerate (R01518, EC 5.4.2.12). Catalysed by 2,3-bisphosphoglycerate-independent phosphoglycerate mutase: A4V09_03970; 2,3-bisphosphoglycerate-independent phosphoglycerate mutase: A4V09_22765.
(9) 2-Phospho-D-glycerate <=> Phosphoenolpyruvate. 2-Phospho-D-glycerate <=> Phosphoenolpyruvate + H2O (R00658, EC 4.2.1.11). Catalysed by enolase 1/2/3: A4V09_04010.
(10) Phosphoenolpyruvate => Pyruvate. ATP + Pyruvate <=> ADP + Phosphoenolpyruvate (R00200, EC 2.7.1.40). Catalysed by pyruvate kinase: A4V09_12325.

## Reaction sequence 3
(1) L-Serine => O-Acetyl-L-serine. L-Serine + Acetyl-CoA <=> O-Acetyl-L-serine + CoA (R00586, EC 2.3.1.30). Catalysed by serine O-acetyltransferase: A4V09_12585.
(2) O-Acetyl-L-serine + Hydrogen sulfide => L-Cysteine. O-Acetyl-L-serine + Hydrogen sulfide <=> L-Cysteine + Acetate (R00897, EC 2.5.1.47). Catalysed by cysteine synthase: A4V09_11440, A4V09_21485.

## Reaction sequence 4
(1) Acetyl-CoA <=> Acetyl phosphate. Acetyl-CoA + Orthophosphate <=> CoA + Acetyl phosphate (R00230, EC 2.3.1.8). Catalysed by putative phosphotransacetylase: A4V09_06250, A4V09_21155.
(2) Acetyl phosphate <=> Acetate. ATP + Acetate <=> ADP + Acetyl phosphate (R00315, EC 2.7.2.1). Catalysed by acetate kinase: A4V09_05045.

## Reaction sequence 5 (genes listed for only part of it)
(1) CO2 <=> CO. CO + H2O + 2 Oxidized ferredoxin <=> CO2 + 2 Reduced ferredoxin + 2 H+ (R07157, EC 1.2.7.4). Catalysed by anaerobic carbon-monoxide dehydrogenase iron sulfur subunit: A4V09_05815, A4V09_14840; anaerobic carbon-monoxide dehydrogenase catalytic subunit: A4V09_05450, A4V09_05810.
(2) From the substrate of step 1: CO2 => Formate. Reaction R00134 or R12754. No gene is listed for this step.
(3) Formate + Tetrahydrofolate => 10-Formyltetrahydrofolate. Tetrahydrofolate + Formate + ATP <=> ADP + Orthophosphate + 10-Formyltetrahydrofolate (R00943, EC 6.3.4.3). Catalysed by formate--tetrahydrofolate ligase: A4V09_23070.
(4) 10-Formyltetrahydrofolate => 5,10-Methenyltetrahydrofolate. 5,10-Methenyltetrahydrofolate + H2O <=> 10-Formyltetrahydrofolate + H+ (R01655, EC 3.5.4.9). Catalysed by methylenetetrahydrofolate dehydrogenase (NADP+) / methenyltetrahydrofolate cyclohydrolase: A4V09_05500; methenyltetrahydrofolate cyclohydrolase: A4V09_05495, A4V09_10305.
(5) 5,10-Methenyltetrahydrofolate => 5,10-Methylenetetrahydrofolate. 5,10-Methylenetetrahydrofolate + NADP+ <=> 5,10-Methenyltetrahydrofolate + NADPH (R01220, EC 1.5.1.5). Catalysed by methylenetetrahydrofolate dehydrogenase (NADP+) / methenyltetrahydrofolate cyclohydrolase: A4V09_05500.
(6) 5,10-Methylenetetrahydrofolate => 5-Methyltetrahydrofolate. 5-Methyltetrahydrofolate + NAD+ <=> 5,10-Methylenetetrahydrofolate + NADH + H+ (R07168, EC 1.5.1.54). Catalysed by methylenetetrahydrofolate reductase (NADH): A4V09_05440, A4V09_06430.
(7) CO + 5-Methyltetrahydrofolate => Tetrahydrofolate + Acetyl-CoA. 5-Methyltetrahydrofolate + Co(I) corrinoid protein + H+ <=> Methyl-Co(III) corrinoid protein + Tetrahydrofolate (R02289, EC 2.1.1.258). Catalysed by 5-methyltetrahydrofolate corrinoid/iron sulfur protein methyltransferase: A4V09_05475, A4V09_19575. Then: Acetyl-CoA + Co(I) corrinoid protein + H+ <=> CO + Methyl-Co(III) corrinoid protein + CoA (R08433, EC 2.3.1.169). Catalysed by acetyl-CoA synthase: A4V09_05460. Alternatively: Tetrahydrofolate + Acetyl-CoA <=> 5-Methyltetrahydrofolate + CoA + CO (R10243, EC 2.1.1.258, 2.3.1.169). Catalysed by acetyl-CoA decarbonylase/synthase, CODH/ACS complex subunit delta: A4V09_05465; acetyl-CoA decarbonylase/synthase, CODH/ACS complex subunit gamma: A4V09_05470; acetyl-CoA synthase: A4V09_05460; 5-methyltetrahydrofolate corrinoid/iron sulfur protein methyltransferase: A4V09_05475, A4V09_19575.

## Reaction sequence 6 (genes listed for only part of it)
(1) D-Gluconic acid => 2-Dehydro-3-deoxy-D-gluconate. Reaction R01538. No gene is listed for this step.
(2) 2-Dehydro-3-deoxy-D-gluconate => 2-Dehydro-3-deoxy-6-phospho-D-gluconate. ATP + 2-Dehydro-3-deoxy-D-gluconate <=> ADP + 2-Dehydro-3-deoxy-6-phospho-D-gluconate (R01541, EC 2.7.1.45). Catalysed by 2-dehydro-3-deoxygluconokinase: A4V09_02755, A4V09_02760.
(3) 2-Dehydro-3-deoxy-6-phospho-D-gluconate <=> D-Glyceraldehyde 3-phosphate + Pyruvate (R05605, EC 4.1.2.14). Catalysed by 2-dehydro-3-deoxyphosphogluconate aldolase / (4S)-4-hydroxy-2-oxoglutarate aldolase: A4V09_02750.
(4) D-Glyceraldehyde 3-phosphate <=> 3-Phospho-D-glyceroyl phosphate. Reaction R01061 (A4V09_03930), as in step 6 of reaction sequence 2.
(5) 3-Phospho-D-glyceroyl phosphate <=> 3-Phospho-D-glycerate. Reaction R01512 (A4V09_03935), as in step 7 of reaction sequence 2.

## Reaction sequence 7 (genes listed for only part of it)
(1) 3-Phospho-D-glycerate => 3-Phosphonooxypyruvate. 3-Phospho-D-glycerate + NAD+ <=> 3-Phosphonooxypyruvate + NADH + H+ (R01513, EC 1.1.1.95). Catalysed by D-3-phosphoglycerate dehydrogenase / 2-oxoglutarate reductase: A4V09_04175.
(2) 3-Phosphonooxypyruvate => O-Phospho-L-serine. O-Phospho-L-serine + 2-Oxoglutarate <=> 3-Phosphonooxypyruvate + L-Glutamate (R04173, EC 2.6.1.52). Catalysed by phosphoserine aminotransferase: A4V09_04170.
(3) O-Phospho-L-serine => L-Serine. Reaction R00582. No gene is listed for this step.

## Reaction sequence 8 (genes listed for only part of it)
(1) Oxaloacetate + Acetyl-CoA <=> Citrate. Citrate + CoA <=> Acetyl-CoA + H2O + Oxaloacetate (R00351, EC 2.3.3.3, 2.3.3.5). Catalysed by 2-methylcitrate synthase: A4V09_02895; citrate (Re)-synthase: A4V09_07810.
(2) Citrate => Isocitrate. Reaction R01325 then R01900 or R01324. No gene is listed for this step.
(3) Isocitrate => 2-Oxoglutarate. Isocitrate + NADP+ <=> Oxalosuccinate + NADPH + H+ (R01899, EC 1.1.1.42). Catalysed by isocitrate dehydrogenase: A4V09_07800. Then: Oxalosuccinate <=> 2-Oxoglutarate + CO2 (R00268, EC 1.1.1.42). Catalysed by isocitrate dehydrogenase: A4V09_07800. Alternatively: Isocitrate + NADP+ <=> 2-Oxoglutarate + CO2 + NADPH + H+ (R00267, EC 1.1.1.42). Catalysed by isocitrate dehydrogenase: A4V09_07800.

## Further reactions
* Acetyl-CoA => Malonyl-CoA. ATP + Acetyl-CoA + HCO3- <=> ADP + Orthophosphate + Malonyl-CoA (R00742, EC 6.4.1.2). Catalysed by acetyl-CoA carboxylase, biotin carboxylase subunit: A4V09_03540; acetyl-CoA carboxylase biotin carboxyl carrier protein: A4V09_03530.
* Fumarate <=> (S)-Malate. (S)-Malate <=> Fumarate + H2O (R01082, EC 4.2.1.2). Catalysed by fumarate hydratase subunit alpha: A4V09_10260, A4V09_16680; fumarate hydratase subunit beta: A4V09_10255, A4V09_16675.
* Acetyl-CoA <=> Pyruvate. 2 Reduced ferredoxin + Acetyl-CoA + CO2 + 2 H+ <=> 2 Oxidized ferredoxin + Pyruvate + CoA (R01196, EC 1.2.7.1, 1.2.7.11). Catalysed by pyruvate ferredoxin oxidoreductase alpha subunit: A4V09_11175, A4V09_15250; pyruvate ferredoxin oxidoreductase beta subunit: A4V09_11170; pyruvate ferredoxin oxidoreductase delta subunit: A4V09_11180; pyruvate ferredoxin oxidoreductase gamma subunit: A4V09_11185, A4V09_15255; 2-oxoglutarate/2-oxoacid ferredoxin oxidoreductase subunit alpha: A4V09_12825; 2-oxoglutarate/2-oxoacid ferredoxin oxidoreductase subunit beta: A4V09_12820; pyruvate-ferredoxin/flavodoxin oxidoreductase: A4V09_03140.
* D-Erythrose 4-phosphate + Glycerone phosphate => Sedoheptulose 1,7-bisphosphate. Sedoheptulose 1,7-bisphosphate <=> Glycerone phosphate + D-Erythrose 4-phosphate (R01829, EC 4.1.2.13). Catalysed by fructose-bisphosphate aldolase, class I: A4V09_09260; fructose-bisphosphate aldolase, class II: A4V09_10125, A4V09_14610, A4V09_23415.
* Acetyl-CoA <=> Pyruvate. Pyruvate + CoA + Oxidized flavodoxin <=> Acetyl-CoA + CO2 + Reduced flavodoxin (R10866, EC 1.2.8.1). Catalysed by pyruvate-ferredoxin/flavodoxin oxidoreductase: A4V09_03140.
* Pyruvate => Phosphoenolpyruvate. ATP + Pyruvate + Orthophosphate <=> AMP + Phosphoenolpyruvate + Diphosphate (R00206, EC 2.7.9.1). Catalysed by pyruvate, orthophosphate dikinase: A4V09_03270.
* Succinyl-CoA <=> 2-Oxoglutarate. 2 Reduced ferredoxin + Succinyl-CoA + CO2 + 2 H+ <=> 2 Oxidized ferredoxin + 2-Oxoglutarate + CoA (R01197, EC 1.2.7.11, 1.2.7.3). Catalysed by 2-oxoglutarate/2-oxoacid ferredoxin oxidoreductase subunit alpha: A4V09_12825; 2-oxoglutarate/2-oxoacid ferredoxin oxidoreductase subunit beta: A4V09_12820; 2-oxoglutarate ferredoxin oxidoreductase subunit delta: A4V09_12830; 2-oxoglutarate ferredoxin oxidoreductase subunit gamma: A4V09_12815.
* Glycine => L-Serine. 5,10-Methylenetetrahydrofolate + Glycine + H2O <=> Tetrahydrofolate + L-Serine (R00945, EC 2.1.2.1). Catalysed by glycine hydroxymethyltransferase: A4V09_16325.
* Hydroxypyruvate => D-Glycerate. D-Glycerate + NAD+ <=> Hydroxypyruvate + NADH + H+ (R01388, EC 1.1.1.29). Catalysed by glycerate dehydrogenase: A4V09_12475, A4V09_19210.
* (S)-Malate <=> Pyruvate. (S)-Malate + NAD+ <=> Pyruvate + CO2 + NADH + H+ (R00214, EC 1.1.1.38). Catalysed by malate dehydrogenase (oxaloacetate-decarboxylating): A4V09_11740, A4V09_21465.
* CO2 <=> Formylmethanofuran. Formylmethanofuran + 2 Oxidized ferredoxin + H2O <=> Methanofuran + 2 Reduced ferredoxin + CO2 + 2 H+ (R03015, EC 1.2.7.12). Catalysed by formylmethanofuran dehydrogenase subunit E: A4V09_17810.
* Coenzyme M 7-mercaptoheptanoylthreonine-phosphate heterodisulfide => Coenzyme B + Coenzyme M. Coenzyme B + Coenzyme M + 2 Oxidized ferredoxin <=> Coenzyme M 7-mercaptoheptanoylthreonine-phosphate heterodisulfide + 2 Reduced ferredoxin + 2 H+ (R11931, EC 1.8.7.3). Catalysed by heterodisulfide reductase subunit A2: A4V09_16715; heterodisulfide reductase subunit B2: A4V09_16725; heterodisulfide reductase subunit C2: A4V09_16720.
* Coenzyme M 7-mercaptoheptanoylthreonine-phosphate heterodisulfide => Coenzyme B + Coenzyme M. Coenzyme B + Coenzyme M + 2 Coenzyme F420 + 2 Reduced ferredoxin + 2 H+ <=> Coenzyme M 7-mercaptoheptanoylthreonine-phosphate heterodisulfide + 2 Reduced coenzyme F420 + 2 Oxidized ferredoxin (R11928, EC 1.8.98.4). Catalysed by heterodisulfide reductase subunit A2: A4V09_16715; heterodisulfide reductase subunit B2: A4V09_16725; heterodisulfide reductase subunit C2: A4V09_16720.
* Coenzyme M 7-mercaptoheptanoylthreonine-phosphate heterodisulfide => Coenzyme B + Coenzyme M. Coenzyme B + Coenzyme M + 2 Reduced ferredoxin + 2 H+ <=> Coenzyme M 7-mercaptoheptanoylthreonine-phosphate heterodisulfide + 2 Oxidized ferredoxin + 2 Hydrogen (R11943, EC 1.8.98.5). Catalysed by heterodisulfide reductase subunit A2: A4V09_16715; heterodisulfide reductase subunit B2: A4V09_16725; heterodisulfide reductase subunit C2: A4V09_16720; F420-non-reducing hydrogenase iron-sulfur subunit: A4V09_16710.
* Coenzyme M 7-mercaptoheptanoylthreonine-phosphate heterodisulfide => Coenzyme B + Coenzyme M. Coenzyme B + Coenzyme M + 2 Reduced ferredoxin + 2 CO2 + 2 H+ <=> Coenzyme M 7-mercaptoheptanoylthreonine-phosphate heterodisulfide + 2 Oxidized ferredoxin + 2 Formate (R11944, EC 1.8.98.6). Catalysed by formate dehydrogenase (coenzyme F420) beta subunit: A4V09_16705; heterodisulfide reductase subunit A2: A4V09_16715; heterodisulfide reductase subunit B2: A4V09_16725; heterodisulfide reductase subunit C2: A4V09_16720; F420-non-reducing hydrogenase iron-sulfur subunit: A4V09_16710.
* Acetyl-CoA => 5-Methyl-5,6,7,8-tetrahydromethanopterin. Acetyl-CoA + 5,6,7,8-Tetrahydromethanopterin <=> CoA + 5-Methyl-5,6,7,8-tetrahydromethanopterin + CO (R09096). Catalysed by acetyl-CoA decarbonylase/synthase, CODH/ACS complex subunit delta: A4V09_05465; acetyl-CoA decarbonylase/synthase, CODH/ACS complex subunit gamma: A4V09_05470.
* 3-Oxopropanoate => Acetyl-CoA. 3-Oxopropanoate + CoA + NAD+ <=> Acetyl-CoA + CO2 + NADH + H+ (R00705, EC 1.2.1.18, 1.2.1.27). Catalysed by malonate-semialdehyde dehydrogenase (acetylating) / methylmalonate-semialdehyde dehydrogenase: A4V09_12080.
* 3-Oxopropanoate => Acetyl-CoA. 3-Oxopropanoate + CoA + NADP+ <=> Acetyl-CoA + CO2 + NADPH + H+ (R00706, EC 1.2.1.18). Catalysed by malonate-semialdehyde dehydrogenase (acetylating) / methylmalonate-semialdehyde dehydrogenase: A4V09_12080.
* Trimethylamine => 2-(Methylthio)ethanesulfonate. Trimethylamine + Coenzyme M <=> 2-(Methylthio)ethanesulfonate + Dimethylamine (R09124, EC 2.1.1.250). Catalysed by trimethylamine---corrinoid protein Co-methyltransferase: A4V09_01255, A4V09_10380, A4V09_10425, A4V09_11815.
* Oxaloacetate => Phosphoenolpyruvate. ATP + Oxaloacetate <=> ADP + Phosphoenolpyruvate + CO2 (R00341, EC 4.1.1.49). Catalysed by phosphoenolpyruvate carboxykinase (ATP): A4V09_08415.
* CO => Acetyl-CoA. Acetyl-CoA + Tetrahydrosarcinapterin <=> CoA + 5-Methyl-H4SPT + CO (R10219). Catalysed by acetyl-CoA decarbonylase/synthase, CODH/ACS complex subunit delta: A4V09_05465; acetyl-CoA decarbonylase/synthase, CODH/ACS complex subunit gamma: A4V09_05470.
* D-Ribose 5-phosphate <=> 5-Phospho-alpha-D-ribose 1-diphosphate. ATP + D-Ribose 5-phosphate <=> AMP + 5-Phospho-alpha-D-ribose 1-diphosphate (R01049, EC 2.7.6.1). Catalysed by ribose-phosphate pyrophosphokinase: A4V09_05375, A4V09_17000.
* 2-Oxoglutarate <=> L-Glutamate. L-Glutamate + NADP+ + H2O <=> 2-Oxoglutarate + Ammonia + NADPH + H+ (R00248, EC 1.4.1.3). Catalysed by glutamate dehydrogenase (NAD(P)+): A4V09_12840.
* L-Glutamate => L-threo-3-Methylaspartate. L-threo-3-Methylaspartate <=> L-Glutamate (R00262, EC 5.4.99.1). Catalysed by methylaspartate mutase sigma subunit: A4V09_10285; methylaspartate mutase epsilon subunit: A4V09_10275.
* L-threo-3-Methylaspartate => Mesaconate. L-threo-3-Methylaspartate <=> Mesaconate + Ammonia (R03696, EC 4.3.1.2). Catalysed by methylaspartate ammonia-lyase: A4V09_10270.
* D-Glyceraldehyde => D-Glycerate. D-Glyceraldehyde + H2O + Oxidized ferredoxin <=> D-Glycerate + H+ + Reduced ferredoxin (R08571, EC 1.2.7.5). Catalysed by aldehyde:ferredoxin oxidoreductase: A4V09_11730.
* Crotonoyl-CoA => Butanoyl-CoA. Butanoyl-CoA + NAD+ <=> Crotonoyl-CoA + NADH + H+ (R01171, EC 1.3.1.44). Catalysed by enoyl-[acyl-carrier protein] reductase / trans-2-enoyl-CoA reductase (NAD+): A4V09_11595.
* alpha-D-Glucose 6-phosphate <=> beta-D-Fructose 6-phosphate (R02740, EC 5.3.1.9). Catalysed by glucose-6-phosphate isomerase: A4V09_21870.
* L-Serine => Ammonia + Pyruvate. L-Serine <=> Pyruvate + Ammonia (R00220, EC 4.3.1.17, 4.3.1.19). Catalysed by L-serine dehydratase: A4V09_04110, A4V09_04115; threonine dehydratase: A4V09_05090.
* Ammonia => Carbamoyl phosphate. ATP + Ammonia + HCO3- <=> ADP + Carbamoyl phosphate + H2O (R00150, EC 2.7.2.2). Catalysed by carbamate kinase: A4V09_02580, A4V09_12470.
* Formylmethanofuran => Formate. Formylmethanofuran + H2O <=> Formate + Methanofuran (R08060, EC 1.2.7.12). Catalysed by formylmethanofuran dehydrogenase subunit E: A4V09_17810.
* Formate => CO2. Formate + Coenzyme F420 <=> CO2 + Reduced coenzyme F420 (R10797, EC 1.17.98.3). Catalysed by formate dehydrogenase (coenzyme F420) beta subunit: A4V09_16705.
* Formaldehyde => Formate. S-(Hydroxymethyl)glutathione + NAD+ <=> S-Formylglutathione + NADH + H+ (R06983, EC 1.1.1.284). Catalysed by S-(hydroxymethyl)glutathione dehydrogenase / alcohol dehydrogenase: A4V09_11755.

## Other genes on the map
* A4V09_06425: 5,10-methylene tetrahydromethanopterin reductase [K25007]
* A4V09_06420: electron transport complex subunit RsxC [K25008; EC 7.-.-.-]

The pathway described above: Carbon metabolism - Blautia pseudococcoides
KEGG pathway byl01200
Class: Pathway map

Carbon metabolism is the most basic aspect of life. This map presents an overall view of central carbon metabolism, where the number of carbons is shown for each compound denoted by a circle, excluding a cofactor (CoA, CoM, THF, or THMPT) that is replaced by an asterisk. The map contains carbon utilization pathways of glycolysis (map00010), pentose phosphate pathway (map00030), and citrate cycle (map00020), and six known carbon fixation pathways (map00710 and map00720) as well as some pathways of methane metabolism (map00680). The six carbon fixation pathways are: (1) reductive pentose phosphate cycle (Calvin cycle) in plants and cyanobacteria that perform oxygenic photosynthesis, (2) reductive citrate cycle in photosynthetic green sulfur bacteria and some chemolithoautotrophs, (3) 3-hydroxypropionate bi-cycle in photosynthetic green nonsulfur bacteria, two variants of 4-hydroxybutyrate pathways in Crenarchaeota called (4) hydroxypropionate-hydroxybutyrate cycle and (5) dicarboxylate-hydroxybutyrate cycle, and (6) reductive acetyl-CoA pathway in methanogenic bacteria.

## Modules complete in this genome
* Cysteine biosynthesis, serine => cysteine (M00021)
* Glycolysis, core module involving three-carbon compounds (M00002)
* Pentose phosphate pathway (Pentose phosphate cycle) (M00004)
* PRPP biosynthesis, ribose-5P => PRPP (M00005)
* Pentose phosphate pathway, oxidative phase, glucose-6P => ribulose-5P (M00006)
* Glycolysis (Embden-Meyerhof pathway), glucose => pyruvate (M00001)
* Pentose phosphate pathway, non-oxidative phase, fructose-6P => ribose-5P (M00007)
* Phosphate acetyltransferase-acetate kinase pathway, acetyl-CoA => acetate (M00579)
* Pyruvate oxidation, pyruvate => acetyl-CoA (M00307)
